Path2Models BMID000000142151: Carbon fixation in photosynthetic organisms
Organism: Treponema pallidum subsp. pallidum (strain Chicago)
14 reactions and 10 genes.
The model assigns no subsystems; reactions are grouped by the KEGG pathway of their KEGG reaction, so a group may be only a fragment of its pathway. Arrows are two-way because the pipeline did not curate directions.

1. D-fructose-1,6-bisphosphate D-glyceraldehyde-3-phosphate-lyase (glycerone-phosphate-forming) (MNXR2184_i), EC 4.1.2.13
   D-fructofuranose 1,6-bisphosphate(4-) <=> D-glyceraldehyde 3-phosphate + glycerone phosphate  (intracellular)
   Genes: TPChic_0662
   KEGG R01068, R01070

2. D-glyceraldehyde-3-phosphate:NAD+ oxidoreductase (phosphorylating) (MNXR2549_i), EC 1.2.1.12, 1.2.1.13, 1.2.1.59
   H(+) + NADH(2-) + 3-phosphonato-D-glyceroyl phosphate(4-) <=> D-glyceraldehyde 3-phosphate + NAD(+) + phosphate  (intracellular)
   Genes: TPChic_0844
   KEGG R01061

3. D-glyceraldehyde-3-phosphate aldose-ketose-isomerase (MNXR5115_i), EC 5.3.1.1
   glycerone phosphate <=> D-glyceraldehyde 3-phosphate  (intracellular)
   Genes: TPChic_0537
   KEGG R01015

4. Sedoheptulose-7-phosphate:D-glyceraldehyde-3-phosphate glycolaldehyde transferase (MNXR56324_i), EC 2.2.1.1
   sedoheptulose 7-phosphate(2-) + D-glyceraldehyde 3-phosphate <=> D-xylulose 5-phosphate(2-) + D-ribose 5-phosphate  (intracellular)
   Genes: TPChic_0560
   KEGG R01641

5. D-ribose-5-phosphate aldose-ketose-isomerase (MNXR55894_i), EC 5.3.1.20, 5.3.1.6
   D-ribulose 5-phosphate(2-) <=> D-ribose 5-phosphate  (intracellular)
   Genes: TPChic_0616
   KEGG R01056

6. D-Ribulose-5-phosphate 3-epimerase (MNXR4653_i), EC 5.1.3.1
   D-xylulose 5-phosphate(2-) <=> D-ribulose 5-phosphate(2-)  (intracellular)
   Genes: TPChic_0945
   KEGG R01529

7. D-Fructose 6-phosphate:D-glyceraldehyde-3-phosphate glycolaldehyde transferase (MNXR35646_i), EC 2.2.1.1
   D-xylulose 5-phosphate(2-) + D-erythrose 4-phosphate(2-) <=> D-glyceraldehyde 3-phosphate + beta-D-fructofuranose 6-phosphate(2-)  (intracellular)
   Genes: TPChic_0560
   KEGG R01067, R01830

8. D-glyceraldehyde-3-phosphate:NADP+ oxidoreductase (phosphorylating) (MNXR2550_i), EC 1.2.1.13, 1.2.1.59
   H(+) + 3-phosphonato-D-glyceroyl phosphate(4-) + NADPH <=> NADP(+) + D-glyceraldehyde 3-phosphate + phosphate  (intracellular)
   Genes: TPChic_0844
   KEGG R01063

9. D-Fructose-1,6-bisphosphate 1-phosphohydrolase (MNXR39683_i), EC 3.1.3.11
   H2O + D-fructofuranose 1,6-bisphosphate(4-) <=> beta-D-fructofuranose 6-phosphate(2-) + phosphate  (intracellular)
   Genes: TPChic_0108
   KEGG R00762, R04780

10. Sedoheptulose 1,7-bisphosphate D-glyceraldehyde-3-phosphate-lyase (MNXR2186_i), EC 4.1.2.-, 4.1.2.13
   D-erythrose 4-phosphate(2-) + glycerone phosphate <=> sedoheptulose 1,7-bisphosphate(4-)  (intracellular)
   Genes: TPChic_0662
   KEGG R01829

11. ATP:3-phospho-D-glycerate 1-phosphotransferase (MNXR4189_i), EC 2.7.2.3
   3-phosphonato-D-glyceroyl phosphate(4-) + ADP <=> 3-phospho-D-glycerate + ATP  (intracellular)
   Genes: TPChic_0538
   KEGG R01512

12. ATP:pyruvate,phosphate phosphotransferase (MNXR4389_i), EC 2.7.9.1
   pyruvate + ATP + phosphate <=> H(+) + diphosphate(3-) + AMP + phosphoenolpyruvate  (intracellular)
   Genes: TPChic_0746
   KEGG R00206

13. ATP:oxaloacetate carboxy-lyase (transphosphorylating;phosphoenolpyruvate-forming) (MNXR4383_i), EC 4.1.1.49
   CO(2) + ADP + phosphoenolpyruvate <=> ATP + oxaloacetate  (intracellular)
   Genes: TPChic_0122
   KEGG R00341

14. phosphate:oxaloacetate carboxy-lyase (adding phosphate;phosphoenolpyruvate-forming) (MNXR4381_i), EC 4.1.1.31
   H(+) + oxaloacetate + phosphate <=> CO(2) + H2O + phosphoenolpyruvate  (intracellular)
   Genes: TPChic_0122
   KEGG R00345

Genes: TPChic_0662, TPChic_0844, TPChic_0537, TPChic_0538, TPChic_0560, TPChic_0616, TPChic_0945, TPChic_0746, TPChic_0122, TPChic_0108